A KEGG organism pathway
Organism: Coniophora puteana (Eukaryotes > Fungi > Basidiomycetes > Agaricomycetes) (part 4 of 9)
Genes are placed on KEGG's reference pathway by orthology. The organism may not use every step.

Reaction sequence 54
Step 5: From the product of step 3: Glyoxylate + L-Glutamate <=> 2-Oxoglutarate + Glycine. Glycine + 2-Oxoglutarate <=> Glyoxylate + L-Glutamate (R00372, EC 2.6.1.44). Catalysed by alanine-glyoxylate transaminase / serine-glyoxylate transaminase / serine-pyruvate transaminase: CONPUDRAFT_83486.
  Alternative to step 5: Glyoxylate <=> Glycine. L-Alanine + Glyoxylate <=> Pyruvate + Glycine (R00369, EC 2.6.1.44). Catalysed by alanine-glyoxylate transaminase / serine-glyoxylate transaminase / serine-pyruvate transaminase: CONPUDRAFT_83486.
Step 6: Glycine <=> L-Serine. Reaction R00945 (CONPUDRAFT_84283), as in step 1 of reaction sequence 16.
Step 7: L-Serine + Glyoxylate <=> Hydroxypyruvate + Glycine (R00588, EC 2.6.1.45). Catalysed by alanine-glyoxylate transaminase / serine-glyoxylate transaminase / serine-pyruvate transaminase: CONPUDRAFT_83486.
Step 8: Hydroxypyruvate <=> D-Glycerate. D-Glycerate + NAD+ <=> Hydroxypyruvate + NADH + H+ (R01388, EC 1.1.1.26, 1.1.1.81). Catalysed by glyoxylate reductase: CONPUDRAFT_120017, CONPUDRAFT_56951, CONPUDRAFT_82819; glyoxylate/hydroxypyruvate reductase: CONPUDRAFT_129151. Alternatively: D-Glycerate + NADP+ <=> Hydroxypyruvate + NADPH + H+ (R01392, EC 1.1.1.79, 1.1.1.81). Catalysed by glyoxylate/hydroxypyruvate reductase: CONPUDRAFT_129151.
Step 9: D-Glycerate <=> 3-Phospho-D-glycerate. ATP + D-Glycerate <=> ADP + 3-Phospho-D-glycerate (R01514, EC 2.7.1.31). Catalysed by D-glycerate 3-kinase: CONPUDRAFT_125158.
Step 10: From the product of step 7: Glycine <=> Ammonia. Reaction R01221 (CONPUDRAFT_134351, CONPUDRAFT_93349, CONPUDRAFT_93569, CONPUDRAFT_45423), as in step 4 of reaction sequence 25.

Reaction sequence 55 (genes listed for only part of it)
Step 1: L-Methionine <=> S-Adenosyl-L-methionine. Reaction R00177 (CONPUDRAFT_138746, CONPUDRAFT_49170), as in step 1 of reaction sequence 22.
Step 2: S-Adenosyl-L-methionine <=> S-Adenosylmethioninamine. S-Adenosyl-L-methionine + H+ <=> S-Adenosylmethioninamine + CO2 (R00178, EC 4.1.1.50). Catalysed by S-adenosylmethionine decarboxylase: CONPUDRAFT_81102.
Step 3: S-Adenosylmethioninamine <=> 5'-Methylthioadenosine. S-Adenosylmethioninamine + Putrescine <=> 5'-Methylthioadenosine + Spermidine (R01920, EC 2.5.1.16). Catalysed by spermidine synthase / saccharopine dehydrogenase (NADP+, L-glutamate-forming): CONPUDRAFT_84267.
Step 4: 5'-Methylthioadenosine <=> 5-Methylthio-D-ribose. Reaction R01401. No gene is listed for this step.
Step 5: 5-Methylthio-D-ribose <=> S-Methyl-5-thio-D-ribose 1-phosphate. Reaction R04143. No gene is listed for this step.
  Alternative to steps 4-5: 5'-Methylthioadenosine <=> S-Methyl-5-thio-D-ribose 1-phosphate. 5'-Methylthioadenosine + Orthophosphate <=> Adenine + S-Methyl-5-thio-D-ribose 1-phosphate (R01402, EC 2.4.2.28). Catalysed by 5'-methylthioadenosine phosphorylase: CONPUDRAFT_136520.
Step 6: S-Methyl-5-thio-D-ribose 1-phosphate <=> S-Methyl-5-thio-D-ribulose 1-phosphate (R04420, EC 5.3.1.23). Catalysed by methylthioribose-1-phosphate isomerase: CONPUDRAFT_120883.
Step 7: S-Methyl-5-thio-D-ribulose 1-phosphate <=> 2,3-Diketo-5-methylthiopentyl-1-phosphate. S-Methyl-5-thio-D-ribulose 1-phosphate <=> 2,3-Diketo-5-methylthiopentyl-1-phosphate + H2O (R07392, EC 4.2.1.109). Catalysed by methylthioribulose-1-phosphate dehydratase: CONPUDRAFT_142214.
Step 8: 2,3-Diketo-5-methylthiopentyl-1-phosphate <=> 2-Hydroxy-3-keto-5-methylthiopentenyl-1-phosphate. Reaction R07393. No gene is listed for this step.
Step 9: 2-Hydroxy-3-keto-5-methylthiopentenyl-1-phosphate <=> 1,2-Dihydroxy-5-(methylthio)pent-1-en-3-one. Reaction R07394. No gene is listed for this step.
Step 10: 1,2-Dihydroxy-5-(methylthio)pent-1-en-3-one <=> 4-Methylthio-2-oxobutanoic acid. 1,2-Dihydroxy-5-(methylthio)pent-1-en-3-one + Oxygen <=> 4-Methylthio-2-oxobutanoic acid + Formate (R07364, EC 1.13.11.54). Catalysed by 1,2-dihydroxy-3-keto-5-methylthiopentene dioxygenase: CONPUDRAFT_110087, CONPUDRAFT_139338.
Step 11: 4-Methylthio-2-oxobutanoic acid => L-Methionine. Reaction R07396 or R12507. No gene is listed for this step.

Reaction sequence 56 (genes listed for only part of it)
Step 1: L-Tryptophan <=> L-Formylkynurenine. L-Tryptophan + Oxygen <=> L-Formylkynurenine (R00678, EC 1.13.11.52). Catalysed by indoleamine 2,3-dioxygenase: CONPUDRAFT_135908, CONPUDRAFT_135912, CONPUDRAFT_48837.
Step 2: L-Formylkynurenine <=> L-Kynurenine. Reaction R01959. No gene is listed for this step.
Step 3: L-Kynurenine <=> 3-Hydroxy-L-kynurenine. L-Kynurenine + Oxygen + NADPH + H+ <=> 3-Hydroxy-L-kynurenine + NADP+ + H2O (R01960, EC 1.14.13.9). Catalysed by kynurenine 3-monooxygenase: CONPUDRAFT_97613.
Step 4: 3-Hydroxy-L-kynurenine <=> 3-Hydroxyanthranilate. 3-Hydroxy-L-kynurenine + H2O <=> 3-Hydroxyanthranilate + L-Alanine (R02668, EC 3.7.1.3). Catalysed by kynureninase: CONPUDRAFT_97615.
Step 5: 3-Hydroxyanthranilate <=> 2-Amino-3-carboxymuconate semialdehyde. 3-Hydroxyanthranilate + Oxygen <=> 2-Amino-3-carboxymuconate semialdehyde (R02665, EC 1.13.11.6). Catalysed by 3-hydroxyanthranilate 3,4-dioxygenase: CONPUDRAFT_131362, CONPUDRAFT_139862.
Step 6: 2-Amino-3-carboxymuconate semialdehyde <=> Quinolinate. Quinolinate + H2O <=> 2-Amino-3-carboxymuconate semialdehyde (R04293). Non-enzymatic.
Step 7: Quinolinate <=> Nicotinate D-ribonucleotide. Nicotinate D-ribonucleotide + Diphosphate + CO2 <=> Quinolinate + 5-Phospho-alpha-D-ribose 1-diphosphate (R03348, EC 2.4.2.19). Catalysed by nicotinate-nucleotide pyrophosphorylase (carboxylating): CONPUDRAFT_123197.
Step 8: Nicotinate D-ribonucleotide <=> Deamino-NAD+. ATP + Nicotinate D-ribonucleotide <=> Diphosphate + Deamino-NAD+ (R03005, EC 2.7.7.1, 2.7.7.18). Catalysed by nicotinamide mononucleotide adenylyltransferase: CONPUDRAFT_125134; nicotinamide-nucleotide adenylyltransferase: CONPUDRAFT_142640.
Step 9: Deamino-NAD+ <=> NAD+. ATP + Deamino-NAD+ + L-Glutamine + H2O <=> AMP + Diphosphate + NAD+ + L-Glutamate (R00257, EC 6.3.5.1). Catalysed by NAD+ synthase (glutamine-hydrolysing): CONPUDRAFT_167060.

Reaction sequence 57 (genes listed for only part of it)
Step 1: Acetyl-CoA <=> Acetoacetyl-CoA. Reaction R00238 (CONPUDRAFT_89801, CONPUDRAFT_115658, CONPUDRAFT_138184, CONPUDRAFT_45957), as in step 28 of reaction sequence 45.
Step 2: Acetoacetyl-CoA + Acetyl-CoA <=> (S)-3-Hydroxy-3-methylglutaryl-CoA. (S)-3-Hydroxy-3-methylglutaryl-CoA + CoA <=> Acetyl-CoA + H2O + Acetoacetyl-CoA (R01978, EC 2.3.3.10). Catalysed by hydroxymethylglutaryl-CoA synthase: CONPUDRAFT_85411.
Step 3: (S)-3-Hydroxy-3-methylglutaryl-CoA <=> (R)-Mevalonate. (R)-Mevalonate + CoA + 2 NADP+ <=> (S)-3-Hydroxy-3-methylglutaryl-CoA + 2 NADPH + 2 H+ (R02082, EC 1.1.1.34). Catalysed by hydroxymethylglutaryl-CoA reductase (NADPH): CONPUDRAFT_62715.
Step 4: (R)-Mevalonate <=> (R)-5-Phosphomevalonate. Reaction R02245. No gene is listed for this step.
Step 5: (R)-5-Phosphomevalonate <=> (R)-5-Diphosphomevalonate. ATP + (R)-5-Phosphomevalonate <=> ADP + (R)-5-Diphosphomevalonate (R03245, EC 2.7.4.2). Catalysed by phosphomevalonate kinase: CONPUDRAFT_51932.
Step 6: (R)-5-Diphosphomevalonate <=> Isopentenyl diphosphate. ATP + (R)-5-Diphosphomevalonate <=> ADP + Orthophosphate + Isopentenyl diphosphate + CO2 (R01121, EC 4.1.1.33). Catalysed by diphosphomevalonate decarboxylase: CONPUDRAFT_136458.
Step 7: Isopentenyl diphosphate <=> Dimethylallyl diphosphate (R01123, EC 5.3.3.2). Catalysed by isopentenyl-diphosphate Delta-isomerase: CONPUDRAFT_78987.

Reaction sequence 58 (genes listed for only part of it)
Step 1: L-Glutamyl-tRNA(Glu) <=> (S)-4-Amino-5-oxopentanoate. Reaction R04109. No gene is listed for this step.
Step 2: (S)-4-Amino-5-oxopentanoate <=> 5-Aminolevulinate. Reaction R02272. No gene is listed for this step.
Step 3: 5-Aminolevulinate <=> Porphobilinogen. Reaction R00036 (CONPUDRAFT_81027), as in step 2 of reaction sequence 10.
Step 4: Porphobilinogen <=> Hydroxymethylbilane. Reaction R00084 (CONPUDRAFT_133778), as in step 3 of reaction sequence 10.
Step 5: Hydroxymethylbilane <=> Uroporphyrinogen III. Reaction R03165 (CONPUDRAFT_158015), as in step 4 of reaction sequence 10.
Step 6: Uroporphyrinogen III <=> Coproporphyrinogen III. Reaction R03197 (CONPUDRAFT_165094), as in step 5 of reaction sequence 10.
Step 7: Coproporphyrinogen III <=> Coproporphyrin III. Coproporphyrinogen III + 3 Oxygen <=> Coproporphyrin III + 3 Hydrogen peroxide (R04178, EC 1.3.3.15). Catalysed by protoporphyrinogen/coproporphyrinogen III oxidase: CONPUDRAFT_138722.
Step 8: Coproporphyrin III <=> Fe-coproporphyrin III. Fe-coproporphyrin III + 2 H+ <=> Coproporphyrin III + Fe2+ (R11329, EC 4.99.1.9). Catalysed by protoporphyrin/coproporphyrin ferrochelatase: CONPUDRAFT_51964.
Step 9: Fe-coproporphyrin III <=> Heme. Reaction R11522. No gene is listed for this step.

Reaction sequence 59 (genes listed for only part of it)
Step 1: GTP <=> 2,5-Diamino-6-(5-phospho-D-ribosylamino)pyrimidin-4(3H)-one. GTP + 4 H2O <=> Formate + 2,5-Diamino-6-(5-phospho-D-ribosylamino)pyrimidin-4(3H)-one + 2 Orthophosphate (R00425, EC 3.5.4.25). Catalysed by GTP cyclohydrolase II: CONPUDRAFT_30497.
Step 2: 2,5-Diamino-6-(5-phospho-D-ribosylamino)pyrimidin-4(3H)-one => 2,5-Diamino-6-(5-phospho-D-ribitylamino)pyrimidin-4(3H)-one. 2,5-Diamino-6-(5-phospho-D-ribosylamino)pyrimidin-4(3H)-one + NADH + H+ <=> 2,5-Diamino-6-(5-phospho-D-ribitylamino)pyrimidin-4(3H)-one + NAD+ (R09375, EC 1.1.1.302). Catalysed by 2,5-diamino-6-(ribosylamino)-4(3H)-pyrimidinone 5'-phosphate reductase: CONPUDRAFT_33109. Alternatively: 2,5-Diamino-6-(5-phospho-D-ribosylamino)pyrimidin-4(3H)-one + NADPH + H+ <=> 2,5-Diamino-6-(5-phospho-D-ribitylamino)pyrimidin-4(3H)-one + NADP+ (R09376, EC 1.1.1.302). Catalysed by 2,5-diamino-6-(ribosylamino)-4(3H)-pyrimidinone 5'-phosphate reductase: CONPUDRAFT_33109.
Step 3: 2,5-Diamino-6-(5-phospho-D-ribitylamino)pyrimidin-4(3H)-one <=> 5-Amino-6-(5'-phospho-D-ribitylamino)uracil. Reaction R09377. No gene is listed for this step.
Step 4: 5-Amino-6-(5'-phospho-D-ribitylamino)uracil <=> 5-Amino-6-(1-D-ribitylamino)uracil. Reaction R07280. No gene is listed for this step.
Step 5: New starting compound: D-Ribulose 5-phosphate <=> L-3,4-Dihydroxybutan-2-one 4-phosphate. Reaction R07281. No gene is listed for this step.
Step 6: 5-Amino-6-(1-D-ribitylamino)uracil + L-3,4-Dihydroxybutan-2-one 4-phosphate <=> 6,7-Dimethyl-8-(D-ribityl)lumazine. 5-Amino-6-(1-D-ribitylamino)uracil + L-3,4-Dihydroxybutan-2-one 4-phosphate <=> 6,7-Dimethyl-8-(D-ribityl)lumazine + 2 H2O + Orthophosphate (R04457, EC 2.5.1.78). Catalysed by 6,7-dimethyl-8-ribityllumazine synthase: CONPUDRAFT_116973.
Step 7: 6,7-Dimethyl-8-(D-ribityl)lumazine <=> Riboflavin. 2 6,7-Dimethyl-8-(D-ribityl)lumazine <=> Riboflavin + 5-Amino-6-(1-D-ribitylamino)uracil (R00066, EC 2.5.1.9). Catalysed by riboflavin synthase: CONPUDRAFT_115911.
Step 8: Riboflavin <=> FMN. ATP + Riboflavin <=> ADP + FMN (R00549, EC 2.7.1.26). Catalysed by riboflavin kinase: CONPUDRAFT_82005.
Step 9: FMN <=> FAD. ATP + FMN <=> Diphosphate + FAD (R00161, EC 2.7.7.2). Catalysed by FAD synthetase: CONPUDRAFT_138032.

Reaction sequence 60 (genes listed for only part of it)
Step 1: 4-Hydroxybenzoate + all-trans-Polyprenyl diphosphate <=> 4-Hydroxy-3-polyprenylbenzoate. all-trans-Polyprenyl diphosphate + 4-Hydroxybenzoate <=> 4-Hydroxy-3-polyprenylbenzoate + Diphosphate (R05000, EC 2.5.1.39). Catalysed by 4-hydroxybenzoate polyprenyltransferase: CONPUDRAFT_123348, CONPUDRAFT_44583, CONPUDRAFT_58783.
Step 2: 4-Hydroxy-3-polyprenylbenzoate <=> 3,4-Dihydroxy-5-polyprenylbenzoate. Reaction R08770. No gene is listed for this step.
Step 3: 3,4-Dihydroxy-5-polyprenylbenzoate <=> 3-Methoxy-4-hydroxy-5-polyprenylbenzoate. 3,4-Dihydroxy-5-polyprenylbenzoate + S-Adenosyl-L-methionine <=> 3-Methoxy-4-hydroxy-5-polyprenylbenzoate + S-Adenosyl-L-homocysteine (R08771, EC 2.1.1.114). Catalysed by polyprenyldihydroxybenzoate methyltransferase / 3-demethylubiquinol 3-O-methyltransferase: CONPUDRAFT_167122.
Step 4: 3-Methoxy-4-hydroxy-5-polyprenylbenzoate <=> 2-Polyprenyl-6-methoxyphenol. 3-Methoxy-4-hydroxy-5-polyprenylbenzoate <=> 2-Polyprenyl-6-methoxyphenol + CO2 (R08772, EC 4.1.1.130). Catalysed by 4-hydroxy-3-methoxy-5-polyprenylbenzoate decarboxylase: CONPUDRAFT_151420.
Step 5: 2-Polyprenyl-6-methoxyphenol <=> 2-Methoxy-6-all-trans-polyprenyl-1,4-benzoquinol. Reaction R13426. No gene is listed for this step.
Step 6: 2-Methoxy-6-all-trans-polyprenyl-1,4-benzoquinol <=> 5-Methoxy-2-methyl-3-(all-trans-polyprenyl)benzene-1,4-diol. S-Adenosyl-L-methionine + 2-Methoxy-6-all-trans-polyprenyl-1,4-benzoquinol <=> S-Adenosyl-L-homocysteine + 5-Methoxy-2-methyl-3-(all-trans-polyprenyl)benzene-1,4-diol (R09737, EC 2.1.1.201). Catalysed by 2-methoxy-6-polyprenyl-1,4-benzoquinol methylase: CONPUDRAFT_123734.
Step 7: 5-Methoxy-2-methyl-3-(all-trans-polyprenyl)benzene-1,4-diol => 2-Polyprenyl-3-methyl-6-methoxy-1,4-benzoquinone. Reaction R13456. No gene is listed for this step.
Step 8: 2-Polyprenyl-3-methyl-6-methoxy-1,4-benzoquinone <=> 2-Polyprenyl-3-methyl-5-hydroxy-6-methoxy-1,4-benzoquinone. Reaction R13408. No gene is listed for this step.
Step 9: 2-Polyprenyl-3-methyl-5-hydroxy-6-methoxy-1,4-benzoquinone <=> Ubiquinone. 2-Polyprenyl-3-methyl-5-hydroxy-6-methoxy-1,4-benzoquinone + S-Adenosyl-L-methionine <=> Ubiquinone + S-Adenosyl-L-homocysteine (R08781, EC 2.1.1.64). Catalysed by polyprenyldihydroxybenzoate methyltransferase / 3-demethylubiquinol 3-O-methyltransferase: CONPUDRAFT_167122.

Reaction sequence 61
Step 1: L-Valine <=> 3-Methyl-2-oxobutanoic acid. Reaction R01214 (CONPUDRAFT_133694, CONPUDRAFT_95052), as in step 5 of reaction sequence 4.
Step 2: 3-Methyl-2-oxobutanoic acid <=> 2-Dehydropantoate. 5,10-Methylenetetrahydrofolate + 3-Methyl-2-oxobutanoic acid + H2O <=> Tetrahydrofolate + 2-Dehydropantoate (R01226, EC 2.1.2.11). Catalysed by 3-methyl-2-oxobutanoate hydroxymethyltransferase: CONPUDRAFT_105621, CONPUDRAFT_93346.
Step 3: 2-Dehydropantoate <=> (R)-Pantoate. (R)-Pantoate + NADP+ <=> 2-Dehydropantoate + NADPH + H+ (R02472, EC 1.1.1.169). Catalysed by 2-dehydropantoate 2-reductase: CONPUDRAFT_106519, CONPUDRAFT_86946.
Step 4: New starting compound: L-Aspartate <=> beta-Alanine. L-Aspartate <=> beta-Alanine + CO2 (R00489, EC 4.1.1.15). Catalysed by glutamate decarboxylase: CONPUDRAFT_135071.
Step 5: (R)-Pantoate + beta-Alanine <=> Pantothenate. ATP + (R)-Pantoate + beta-Alanine <=> AMP + Diphosphate + Pantothenate (R02473, EC 6.3.2.1). Catalysed by pantoate--beta-alanine ligase: CONPUDRAFT_82742, CONPUDRAFT_85415.

Reaction sequence 62 (genes listed for only part of it)
Step 1: Propanoyl-CoA <=> Propenoyl-CoA. Propanoyl-CoA + Oxygen <=> Propenoyl-CoA + Hydrogen peroxide (R12356, EC 1.3.3.6). Catalysed by acyl-CoA oxidase: CONPUDRAFT_111710, CONPUDRAFT_130286, CONPUDRAFT_137955.
Step 2: Propenoyl-CoA <=> 3-Hydroxypropionyl-CoA. 3-Hydroxypropionyl-CoA <=> Propenoyl-CoA + H2O (R03045, EC 4.2.1.17, 4.2.1.-). Catalysed by enoyl-CoA hydratase: CONPUDRAFT_135940; multifunctional beta-oxidation protein: CONPUDRAFT_99772.
Step 3: 3-Hydroxypropionyl-CoA <=> 3-Hydroxypropanoate. 3-Hydroxypropanoate + CoA <=> 3-Hydroxypropionyl-CoA + H2O (R03158, EC 3.1.2.4). Catalysed by 3-hydroxyisobutyryl-CoA hydrolase: CONPUDRAFT_162180.
Step 4: 3-Hydroxypropanoate <=> 3-Oxopropanoate. Reaction R01608. No gene is listed for this step.
Step 5: 3-Oxopropanoate <=> Acetyl-CoA. 3-Oxopropanoate + CoA + NAD+ <=> Acetyl-CoA + CO2 + NADH + H+ (R00705, EC 1.2.1.18, 1.2.1.27). Catalysed by malonate-semialdehyde dehydrogenase (acetylating) / methylmalonate-semialdehyde dehydrogenase: CONPUDRAFT_148901. Alternatively: 3-Oxopropanoate + CoA + NADP+ <=> Acetyl-CoA + CO2 + NADPH + H+ (R00706, EC 1.2.1.18). Catalysed by malonate-semialdehyde dehydrogenase (acetylating) / methylmalonate-semialdehyde dehydrogenase: CONPUDRAFT_148901.

Reaction sequence 63 (genes listed for only part of it)
Step 1: L-Aspartate <=> 4-Phospho-L-aspartate. ATP + L-Aspartate <=> ADP + 4-Phospho-L-aspartate (R00480, EC 2.7.2.4). Catalysed by aspartate kinase: CONPUDRAFT_160046.
Step 2: 4-Phospho-L-aspartate <=> L-Aspartate 4-semialdehyde. Reaction R02291. No gene is listed for this step.
Step 3: L-Aspartate 4-semialdehyde <=> L-Homoserine. L-Homoserine + NAD+ <=> L-Aspartate 4-semialdehyde + NADH + H+ (R01773, EC 1.1.1.3). Catalysed by homoserine dehydrogenase: CONPUDRAFT_138650. Alternatively: L-Homoserine + NADP+ <=> L-Aspartate 4-semialdehyde + NADPH + H+ (R01775, EC 1.1.1.3). Catalysed by homoserine dehydrogenase: CONPUDRAFT_138650.
Step 4: L-Homoserine <=> O-Succinyl-L-homoserine. Reaction R01777. No gene is listed for this step.
Step 5: O-Succinyl-L-homoserine <=> L-Cystathionine. O-Succinyl-L-homoserine + L-Cysteine <=> L-Cystathionine + Succinate (R03260, EC 2.5.1.48). Catalysed by cystathionine gamma-synthase: CONPUDRAFT_104658, CONPUDRAFT_117236, CONPUDRAFT_52967, CONPUDRAFT_83744.
Step 6: From the product of step 3: L-Homoserine <=> O-Phospho-L-homoserine. Reaction R01771. No gene is listed for this step.
Step 7: O-Phospho-L-homoserine <=> L-Cystathionine. Reaction R13363. No gene is listed for this step.
Step 8: L-Cystathionine <=> L-Homocysteine. Reaction R01286. No gene is listed for this step.
Step 9: L-Homocysteine <=> L-Methionine. 5-Methyltetrahydropteroyltri-L-glutamate + L-Homocysteine <=> Tetrahydropteroyltri-L-glutamate + L-Methionine (R04405, EC 2.1.1.14). Catalysed by 5-methyltetrahydropteroyltriglutamate--homocysteine methyltransferase: CONPUDRAFT_81651.

Reaction sequence 64 (genes listed for only part of it)
Step 1: L-Glutamyl-tRNA(Glu) <=> (S)-4-Amino-5-oxopentanoate. Reaction R04109. No gene is listed for this step.
Step 2: (S)-4-Amino-5-oxopentanoate <=> 5-Aminolevulinate. Reaction R02272. No gene is listed for this step.
Step 3: 5-Aminolevulinate <=> Porphobilinogen. Reaction R00036 (CONPUDRAFT_81027), as in step 2 of reaction sequence 10.
Step 4: Porphobilinogen <=> Hydroxymethylbilane. Reaction R00084 (CONPUDRAFT_133778), as in step 3 of reaction sequence 10.
Step 5: Hydroxymethylbilane <=> Uroporphyrinogen III. Reaction R03165 (CONPUDRAFT_158015), as in step 4 of reaction sequence 10.
Step 6: Uroporphyrinogen III <=> Precorrin 2. Reaction R03194. No gene is listed for this step.
Step 7: Precorrin 2 <=> Sirohydrochlorin. Precorrin 2 + NAD+ <=> Sirohydrochlorin + NADH + H+ (R03947, EC 1.3.1.76). Catalysed by precorrin-2 dehydrogenase / sirohydrochlorin ferrochelatase: CONPUDRAFT_135134.
Step 8: Sirohydrochlorin <=> Siroheme. Siroheme + 2 H+ <=> Fe2+ + Sirohydrochlorin (R02864, EC 4.99.1.4). Catalysed by precorrin-2 dehydrogenase / sirohydrochlorin ferrochelatase: CONPUDRAFT_135134.

Reaction sequence 65 (genes listed for only part of it)
Step 1: UDP <=> dUDP. Reaction R02018 (CONPUDRAFT_165419, CONPUDRAFT_54095), as in step 7 of reaction sequence 7.
Step 2: dUDP <=> dUTP. Reaction R02331 (CONPUDRAFT_117975), as in step 8 of reaction sequence 7.
Step 3: dUTP <=> dUMP. dUTP + H2O <=> dUMP + Diphosphate (R02100, EC 3.6.1.23). Catalysed by dUTP diphosphatase: CONPUDRAFT_137002.
Step 4: dUMP <=> dTMP. Reaction R02101 or R06613. No gene is listed for this step.
Step 5: dTMP <=> dTDP. ATP + dTMP <=> ADP + dTDP (R02094, EC 2.7.4.9). Catalysed by dTMP kinase: CONPUDRAFT_166763.
Step 6: dTDP <=> dTTP. ATP + dTDP <=> ADP + dTTP (R02093, EC 2.7.4.6). Catalysed by nucleoside-diphosphate kinase: CONPUDRAFT_117975.

Reaction sequence 66
Step 1: 3-Methyl-2-oxobutanoic acid <=> 2-Dehydropantoate. Reaction R01226 (CONPUDRAFT_105621, CONPUDRAFT_93346), as in step 2 of reaction sequence 61.
Step 2: 2-Dehydropantoate <=> (R)-Pantoate. Reaction R02472 (CONPUDRAFT_106519, CONPUDRAFT_86946), as in step 3 of reaction sequence 61.
Step 3: New starting compound: Spermine <=> 3-Aminopropanal. Spermine + Oxygen + H2O <=> Spermidine + 3-Aminopropanal + Hydrogen peroxide (R09076, EC 1.5.3.16). Catalysed by polyamine oxidase: CONPUDRAFT_84646.
Step 4: 3-Aminopropanal <=> beta-Alanine. 3-Aminopropanal + NAD+ + H2O <=> beta-Alanine + NADH + H+ (R00904, EC 1.2.1.3). Catalysed by aldehyde dehydrogenase (NAD+): CONPUDRAFT_112026, CONPUDRAFT_130377, CONPUDRAFT_61169, CONPUDRAFT_67148, CONPUDRAFT_81879, CONPUDRAFT_83133, CONPUDRAFT_83137, CONPUDRAFT_84755, CONPUDRAFT_85182, CONPUDRAFT_85744; aldehyde dehydrogenase family 7 member A1: CONPUDRAFT_106150.
Step 5: (R)-Pantoate + beta-Alanine <=> Pantothenate. Reaction R02473 (CONPUDRAFT_82742, CONPUDRAFT_85415), as in step 5 of reaction sequence 61.

Reaction sequence 67 (genes listed for only part of it)
Step 1: AMP <=> IMP. AMP + H2O <=> IMP + Ammonia (R00181, EC 3.5.4.6). Catalysed by AMP deaminase: CONPUDRAFT_104465.
Step 2: IMP <=> Inosine. IMP + H2O <=> Inosine + Orthophosphate (R01126, EC 3.1.3.5). Catalysed by 5'-nucleotidase: CONPUDRAFT_118164, CONPUDRAFT_122310.
Step 3: From the substrate of step 1: AMP <=> Adenosine. AMP + H2O <=> Adenosine + Orthophosphate (R00183, EC 3.1.3.5). Catalysed by 5'-nucleotidase: CONPUDRAFT_118164, CONPUDRAFT_122310.
Step 4: Adenosine <=> Inosine. Adenosine + H2O <=> Inosine + Ammonia (R01560, EC 3.5.4.4). Catalysed by adenosine deaminase CECR1: CONPUDRAFT_147682, CONPUDRAFT_62765, CONPUDRAFT_79647.
Step 5: Inosine <=> Hypoxanthine. Inosine + Orthophosphate <=> Hypoxanthine + alpha-D-Ribose 1-phosphate (R01863, EC 2.4.2.1). Catalysed by purine-nucleoside phosphorylase: CONPUDRAFT_106332.
Step 6: Hypoxanthine <=> Xanthine. Reaction R01768 or R01769. No gene is listed for this step.
Step 7: Xanthine <=> Urate. Reaction R02103 or R02107. No gene is listed for this step.

Reaction sequence 68 (genes listed for only part of it)
Step 1: D-Glucose 1-phosphate <=> UDP-glucose. Reaction R00289 (CONPUDRAFT_82719), as in step 3 of reaction sequence 33.
Step 2: UDP-glucose <=> UDP-glucuronate. UDP-glucose + H2O + 2 NAD+ <=> UDP-glucuronate + 2 NADH + 2 H+ (R00286, EC 1.1.1.22). Catalysed by UDPglucose 6-dehydrogenase: CONPUDRAFT_83178.
Step 3: UDP-glucuronate <=> beta-D-Glucuronoside. Reaction R01383. No gene is listed for this step.
Step 4: beta-D-Glucuronoside <=> D-Glucuronate. Reaction R01478. No gene is listed for this step.
Step 5: D-Glucuronate <=> L-Gulonate. Reaction R01481. No gene is listed for this step.
Step 6: L-Gulonate <=> L-Gulono-1,4-lactone. L-Gulono-1,4-lactone + H2O <=> L-Gulonate (R02933, EC 3.1.1.17). Catalysed by gluconolactonase: CONPUDRAFT_159165, CONPUDRAFT_159166.
Step 7: L-Gulono-1,4-lactone => Ascorbate. L-Gulono-1,4-lactone + Oxygen <=> L-xylo-Hexulonolactone + Hydrogen peroxide (R03184, EC 1.1.3.8). Catalysed by L-gulonolactone oxidase: CONPUDRAFT_139415. Then: Ascorbate <=> L-xylo-Hexulonolactone (R00647). Non-enzymatic. Alternatively: L-Gulono-1,4-lactone + Oxygen <=> Ascorbate + Hydrogen peroxide (R10053, EC 1.1.3.8). Catalysed by L-gulonolactone oxidase: CONPUDRAFT_139415.

Reaction sequence 69 (genes listed for only part of it)
Step 1: IMP <=> Xanthosine 5'-phosphate. IMP + NAD+ + H2O <=> Xanthosine 5'-phosphate + NADH + H+ (R01130, EC 1.1.1.205). Catalysed by IMP dehydrogenase: CONPUDRAFT_55000.
Step 2: Xanthosine 5'-phosphate <=> GMP. ATP + Xanthosine 5'-phosphate + Ammonia <=> AMP + Diphosphate + GMP (R01230, EC 6.3.5.2). Catalysed by GMP synthase (glutamine-hydrolysing): CONPUDRAFT_120461. Alternatively: ATP + Xanthosine 5'-phosphate + L-Glutamine + H2O <=> AMP + Diphosphate + GMP + L-Glutamate (R01231, EC 6.3.5.2). Catalysed by GMP synthase (glutamine-hydrolysing): CONPUDRAFT_120461.
Step 3: GMP <=> GDP. Reaction R00332. No gene is listed for this step.
Step 4: GDP <=> GTP. ATP + GDP <=> ADP + GTP (R00330, EC 2.7.4.6). Catalysed by nucleoside-diphosphate kinase: CONPUDRAFT_117975.

Reaction sequence 70 (genes listed for only part of it)
Step 1: Xanthine <=> Urate. Reaction R02103 or R02107. No gene is listed for this step.
Step 2: Urate <=> 5-Hydroxyisourate. Urate + Oxygen + H2O <=> 5-Hydroxyisourate + Hydrogen peroxide (R02106, EC 1.7.3.3). Catalysed by urate oxidase: CONPUDRAFT_118951.
Step 3: 5-Hydroxyisourate <=> 5-Hydroxy-2-oxo-4-ureido-2,5-dihydro-1H-imidazole-5-carboxylate. 5-Hydroxyisourate + H2O <=> 5-Hydroxy-2-oxo-4-ureido-2,5-dihydro-1H-imidazole-5-carboxylate (R06601, EC 3.5.2.17). Catalysed by 5-hydroxyisourate hydrolase: CONPUDRAFT_96152.
Step 4: 5-Hydroxy-2-oxo-4-ureido-2,5-dihydro-1H-imidazole-5-carboxylate <=> (S)-Allantoin. Reaction R06604. No gene is listed for this step.
Step 5: (S)-Allantoin <=> Allantoate. (S)-Allantoin + H2O <=> Allantoate (R02425, EC 3.5.2.5). Catalysed by allantoinase: CONPUDRAFT_121437.
Step 6: Allantoate <=> Urea. Allantoate + H2O <=> (S)-Ureidoglycolate + Urea (R02422, EC 3.5.3.4). Catalysed by allantoicase: CONPUDRAFT_136102.

Reaction sequence 71 (genes listed for only part of it)
Step 1: (6Z,9Z,12Z,15Z,18Z,21Z)-Tetracosahexaenoyl-CoA => (2E,6Z,9Z,12Z,15Z,18Z,21Z)-Tetracosaheptaenoyl-CoA. (6Z,9Z,12Z,15Z,18Z,21Z)-Tetracosahexaenoyl-CoA + Oxygen <=> (2E,6Z,9Z,12Z,15Z,18Z,21Z)-Tetracosaheptaenoyl-CoA + Hydrogen peroxide (R07934, EC 1.3.3.6). Catalysed by acyl-CoA oxidase: CONPUDRAFT_111710, CONPUDRAFT_130286, CONPUDRAFT_137955.
Step 2: (2E,6Z,9Z,12Z,15Z,18Z,21Z)-Tetracosaheptaenoyl-CoA => (3R,6Z,9Z,12Z,15Z,18Z,21Z)-3-Hydroxytetracosahexaenoyl-CoA. Reaction R07935. No gene is listed for this step.
Step 3: (3R,6Z,9Z,12Z,15Z,18Z,21Z)-3-Hydroxytetracosahexaenoyl-CoA => (6Z,9Z,12Z,15Z,18Z,21Z)-3-Oxotetracosahexaenoyl-CoA. Reaction R07936. No gene is listed for this step.
Step 4: (6Z,9Z,12Z,15Z,18Z,21Z)-3-Oxotetracosahexaenoyl-CoA => (4Z,7Z,10Z,13Z,16Z,19Z)-Docosahexaenoyl-CoA. (4Z,7Z,10Z,13Z,16Z,19Z)-Docosahexaenoyl-CoA + Acetyl-CoA <=> CoA + (6Z,9Z,12Z,15Z,18Z,21Z)-3-Oxotetracosahexaenoyl-CoA (R07937, EC 2.3.1.16, 2.3.1.176). Catalysed by acetyl-CoA acyltransferase 1: CONPUDRAFT_115658, CONPUDRAFT_138184, CONPUDRAFT_45957; sterol carrier protein 2: CONPUDRAFT_114429.
Step 5: New starting compound: (6Z,9Z,12Z,15Z,18Z)-Tetracosapentaenoyl-CoA => (2E,6Z,9Z,12Z,15Z,18Z)-Tetracosahexaenoyl-CoA. (6Z,9Z,12Z,15Z,18Z)-Tetracosapentaenoyl-CoA + Oxygen <=> (2E,6Z,9Z,12Z,15Z,18Z)-Tetracosahexaenoyl-CoA + Hydrogen peroxide (R07950, EC 1.3.3.6). Catalysed by acyl-CoA oxidase: CONPUDRAFT_111710, CONPUDRAFT_130286, CONPUDRAFT_137955.
Step 6: (2E,6Z,9Z,12Z,15Z,18Z)-Tetracosahexaenoyl-CoA => (3R,6Z,9Z,12Z,15Z,18Z)-3-Hydroxytetracosapentaenoyl-CoA. Reaction R07951. No gene is listed for this step.
Step 7: (3R,6Z,9Z,12Z,15Z,18Z)-3-Hydroxytetracosapentaenoyl-CoA => (6Z,9Z,12Z,15Z,18Z)-3-Oxotetracosapentaenoyl-CoA. Reaction R07952. No gene is listed for this step.
Step 8: (6Z,9Z,12Z,15Z,18Z)-3-Oxotetracosapentaenoyl-CoA => (4Z,7Z,10Z,13Z,16Z)-Docosapentaenoyl-CoA. (4Z,7Z,10Z,13Z,16Z)-Docosapentaenoyl-CoA + Acetyl-CoA <=> CoA + (6Z,9Z,12Z,15Z,18Z)-3-Oxotetracosapentaenoyl-CoA (R07953, EC 2.3.1.16, 2.3.1.176). Catalysed by acetyl-CoA acyltransferase 1: CONPUDRAFT_115658, CONPUDRAFT_138184, CONPUDRAFT_45957; sterol carrier protein 2: CONPUDRAFT_114429.

Reaction sequence 72 (genes listed for only part of it)
Step 1: Glycine + NAD+ <=> ADP-5-ethyl-4-methylthiazole-2-carboxylate. NAD+ + Glycine + [Protein]-L-cysteine <=> ADP-5-ethyl-4-methylthiazole-2-carboxylate + Nicotinamide + [Protein]-dehydroalanine + 3 H2O (R10685, EC 2.4.2.60). Catalysed by cysteine-dependent adenosine diphosphate thiazole synthase: CONPUDRAFT_104209.
Step 2: ADP-5-ethyl-4-methylthiazole-2-carboxylate <=> 2-(2-Carboxy-4-methylthiazol-5-yl)ethyl phosphate. Reaction R10711. No gene is listed for this step.
Step 3: New starting compound: Pyridoxal phosphate <=> 4-Amino-2-methyl-5-(phosphooxymethyl)pyrimidine. Reaction R10686. No gene is listed for this step.
Step 4: 4-Amino-2-methyl-5-(phosphooxymethyl)pyrimidine <=> 4-Amino-5-hydroxymethyl-2-methylpyrimidine diphosphate. ATP + 4-Amino-2-methyl-5-(phosphooxymethyl)pyrimidine <=> ADP + 4-Amino-5-hydroxymethyl-2-methylpyrimidine diphosphate (R04509, EC 2.7.4.7). Catalysed by hydroxymethylpyrimidine/phosphomethylpyrimidine kinase / thiaminase: CONPUDRAFT_118575.
Step 5: 4-Amino-5-hydroxymethyl-2-methylpyrimidine diphosphate + 2-(2-Carboxy-4-methylthiazol-5-yl)ethyl phosphate <=> Thiamin monophosphate. 4-Amino-5-hydroxymethyl-2-methylpyrimidine diphosphate + 2-(2-Carboxy-4-methylthiazol-5-yl)ethyl phosphate <=> Thiamin monophosphate + Diphosphate + CO2 (R10712, EC 2.5.1.3). Catalysed by thiamine-phosphate diphosphorylase / hydroxyethylthiazole kinase: CONPUDRAFT_136170.
Step 6: Thiamin monophosphate <=> Thiamine. Thiamin monophosphate + H2O <=> Thiamine + Orthophosphate (R02135, EC 3.1.3.2). Catalysed by acid phosphatase: CONPUDRAFT_62380, CONPUDRAFT_70880; low molecular weight phosphotyrosine protein phosphatase: CONPUDRAFT_115627.
Step 7: Thiamine <=> Thiamin diphosphate. Reaction R00619. No gene is listed for this step.

Reaction sequence 73 (genes listed for only part of it)
Step 1: L-Glutamate <=> N-Acetyl-L-glutamate. Acetyl-CoA + L-Glutamate <=> CoA + N-Acetyl-L-glutamate (R00259, EC 2.3.1.1). Catalysed by amino-acid N-acetyltransferase: CONPUDRAFT_134206; glutamate N-acetyltransferase / amino-acid N-acetyltransferase: CONPUDRAFT_83278.
Step 2: N-Acetyl-L-glutamate <=> N-Acetyl-L-glutamate 5-phosphate. Reaction R02649. No gene is listed for this step.
Step 3: N-Acetyl-L-glutamate 5-phosphate <=> N-Acetyl-L-glutamate 5-semialdehyde. Reaction R03443. No gene is listed for this step.
Step 4: N-Acetyl-L-glutamate 5-semialdehyde <=> N-Acetylornithine. N-Acetylornithine + 2-Oxoglutarate <=> N-Acetyl-L-glutamate 5-semialdehyde + L-Glutamate (R02283, EC 2.6.1.11). Catalysed by acetylornithine aminotransferase: CONPUDRAFT_82009.
Step 5: N-Acetylornithine <=> L-Ornithine. N-Acetylornithine + L-Glutamate <=> L-Ornithine + N-Acetyl-L-glutamate (R02282, EC 2.3.1.35). Catalysed by glutamate N-acetyltransferase / amino-acid N-acetyltransferase: CONPUDRAFT_83278.

This pathway is Metabolic pathways - Coniophora puteana.
KEGG pathway cput01100
